Biosynthesis of secondary metabolites - Metallosphaera hakonensis JCM 8857 = DSM 7519 (part 2 of 2)
KEGG pathway mhk01110
Organism: Metallosphaera hakonensis JCM 8857 = DSM 7519 (Prokaryotes > Archaea > Thermoproteota > Metallosphaera)
Projected from a reference pathway through KEGG orthologs, so not all of it need apply to this organism.

Further reactions:
- 4-Hydroxybenzoate + all-trans-Polyprenyl diphosphate <=> 4-Hydroxy-3-polyprenylbenzoate. all-trans-Polyprenyl diphosphate + 4-Hydroxybenzoate <=> 4-Hydroxy-3-polyprenylbenzoate + Diphosphate (R05000, EC 2.5.1.39). Catalysed by 4-hydroxybenzoate polyprenyltransferase: ubiA (DFR87_08005).
- 4-Hydroxy-3-polyprenylbenzoate <=> 2-Polyprenylphenol. 2-Polyprenylphenol + CO2 <=> 4-Hydroxy-3-polyprenylbenzoate (R04985, EC 4.1.1.98). Catalysed by 4-hydroxy-3-polyprenylbenzoate decarboxylase: DFR87_10185; flavin prenyltransferase: DFR87_07440.
- 2-Methoxy-6-all-trans-polyprenyl-1,4-benzoquinol <=> 5-Methoxy-2-methyl-3-(all-trans-polyprenyl)benzene-1,4-diol. S-Adenosyl-L-methionine + 2-Methoxy-6-all-trans-polyprenyl-1,4-benzoquinol <=> S-Adenosyl-L-homocysteine + 5-Methoxy-2-methyl-3-(all-trans-polyprenyl)benzene-1,4-diol (R09737, EC 2.1.1.201). Catalysed by demethylmenaquinone methyltransferase / 2-methoxy-6-polyprenyl-1,4-benzoquinol methylase: DFR87_12600.
- D-Mannose 1-phosphate <=> GDP-mannose. GTP + D-Mannose 1-phosphate <=> Diphosphate + GDP-mannose (R00885, EC 2.7.7.13). Catalysed by mannose-1-phosphate guanylyltransferase: DFR87_09080.
- Indoleglycerol phosphate <=> Indole. Indoleglycerol phosphate <=> Indole + D-Glyceraldehyde 3-phosphate (R02340, EC 4.2.1.20). Catalysed by tryptophan synthase alpha chain: DFR87_10225; tryptophan synthase beta chain: DFR87_10220.
- L-Methionine <=> S-Adenosyl-L-methionine. Orthophosphate + Diphosphate + S-Adenosyl-L-methionine <=> ATP + L-Methionine + H2O (R00177, EC 2.5.1.6). Catalysed by S-adenosylmethionine synthetase: DFR87_05630.
- L-Aspartate 4-semialdehyde <=> (2S,4S)-4-Hydroxy-2,3,4,5-tetrahydrodipicolinate. L-Aspartate 4-semialdehyde + Pyruvate <=> (2S,4S)-4-Hydroxy-2,3,4,5-tetrahydrodipicolinate + H2O (R10147, EC 4.3.3.7). Catalysed by 4-hydroxy-tetrahydrodipicolinate synthase: DFR87_08170.
- 3-Methyl-2-oxobutanoic acid <=> 2-Dehydropantoate. 5,10-Methylenetetrahydrofolate + 3-Methyl-2-oxobutanoic acid + H2O <=> Tetrahydrofolate + 2-Dehydropantoate (R01226, EC 2.1.2.11). Catalysed by 3-methyl-2-oxobutanoate hydroxymethyltransferase: panB (DFR87_02805).
- alpha-Carotene <=> Zeinoxanthin. alpha-Carotene + 2 Reduced ferredoxin + H+ + Oxygen <=> Zeinoxanthin + 2 Oxidized ferredoxin + H2O (R07530, EC 1.14.15.24). Catalysed by beta-carotene 3-hydroxylase: DFR87_06355.
- Canthaxanthin <=> Phoenicoxanthin. Canthaxanthin + 2 Reduced ferredoxin + H+ + Oxygen <=> Phoenicoxanthin + 2 Oxidized ferredoxin + H2O (R07568, EC 1.14.15.24). Catalysed by beta-carotene 3-hydroxylase: DFR87_06355.
- Phoenicoxanthin <=> Astaxanthin. Phoenicoxanthin + 2 Reduced ferredoxin + H+ + Oxygen <=> Astaxanthin + 2 Oxidized ferredoxin + H2O (R07572, EC 1.14.15.24). Catalysed by beta-carotene 3-hydroxylase: DFR87_06355.
- L-Arogenate <=> L-Phenylalanine. L-Arogenate <=> L-Phenylalanine + H2O + CO2 (R00691, EC 4.2.1.51). Catalysed by prephenate dehydratase: DFR87_07030.
- Acetyl-CoA <=> Malonyl-CoA. ATP + Acetyl-CoA + HCO3- <=> ADP + Orthophosphate + Malonyl-CoA (R00742, EC 6.4.1.2). Catalysed by acetyl-CoA/propionyl-CoA carboxylase: DFR87_06075; acetyl-CoA/propionyl-CoA carboxylase: DFR87_11880; biotin carboxyl carrier protein: DFR87_06070.
- Acetate <=> Acetyl-CoA. ATP + Acetate + CoA <=> AMP + Diphosphate + Acetyl-CoA (R00235, EC 6.2.1.1). Catalysed by acetyl-CoA synthetase: DFR87_05465, DFR87_12270, acs (DFR87_12345).
- Malonyl-CoA <=> Dodecanoyl-[acyl-carrier protein]. Malonyl-CoA + Acetyl-CoA <=> Dodecanoyl-[acyl-carrier protein] (R11671). Catalysed by 3-oxoacyl-[acyl-carrier protein] reductase: DFR87_01075, DFR87_08130, DFR87_09855.
- L-Aspartate <=> Oxaloacetate. L-Aspartate + 2-Oxoglutarate <=> Oxaloacetate + L-Glutamate (R00355, EC 2.6.1.1). Catalysed by aspartate aminotransferase: DFR87_10255.
- Glycerone phosphate <=> sn-Glycerol 1-phosphate. sn-Glycerol 1-phosphate + NAD+ <=> Glycerone phosphate + NADH + H+ (R05679, EC 1.1.1.261). Catalysed by glycerol-1-phosphate dehydrogenase [NAD(P)+]: DFR87_06735.
- sn-Glycerol 1-phosphate <=> 3-(O-Geranylgeranyl)-sn-glycerol 1-phosphate. Geranylgeranyl diphosphate + sn-Glycerol 1-phosphate <=> Diphosphate + 3-(O-Geranylgeranyl)-sn-glycerol 1-phosphate (R04158, EC 2.5.1.41). Catalysed by phosphoglycerol geranylgeranyltransferase: DFR87_06930.
- 3-(O-Geranylgeranyl)-sn-glycerol 1-phosphate <=> 2,3-Bis-(O-geranylgeranyl)-sn-glycerol 1-phosphate. Geranylgeranyl diphosphate + 3-(O-Geranylgeranyl)-sn-glycerol 1-phosphate <=> Diphosphate + 2,3-Bis-(O-geranylgeranyl)-sn-glycerol 1-phosphate (R04520, EC 2.5.1.42). Catalysed by geranylgeranylglycerol-phosphate geranylgeranyltransferase: DFR87_08840.
- 2,3-Bis-(O-geranylgeranyl)-sn-glycerol 1-phosphate <=> CDP-2,3-bis-(O-geranylgeranyl)-sn-glycerol. CTP + 2,3-Bis-(O-geranylgeranyl)-sn-glycerol 1-phosphate <=> Diphosphate + CDP-2,3-bis-(O-geranylgeranyl)-sn-glycerol (R08966, EC 2.7.7.67). Catalysed by CDP-2,3-bis-(O-geranylgeranyl)-sn-glycerol synthase: DFR87_08285.
- Glycerone phosphate <=> sn-Glycerol 1-phosphate. sn-Glycerol 1-phosphate + NADP+ <=> Glycerone phosphate + NADPH + H+ (R05680, EC 1.1.1.261). Catalysed by glycerol-1-phosphate dehydrogenase [NAD(P)+]: DFR87_06735.
- Pyruvate <=> Phosphoenolpyruvate. ATP + Pyruvate + H2O <=> AMP + Phosphoenolpyruvate + Orthophosphate (R00199, EC 2.7.9.2). Catalysed by pyruvate, water dikinase: DFR87_04040, ppsA (DFR87_10200).
- Pyruvate <=> Phosphoenolpyruvate. ATP + Pyruvate <=> ADP + Phosphoenolpyruvate (R00200, EC 2.7.1.40). Catalysed by pyruvate kinase: pyk (DFR87_11830).
- Pyruvate <=> Acetyl-CoA. Pyruvate + CoA + NAD+ <=> Acetyl-CoA + CO2 + NADH + H+ (R00209, EC 1.2.1.104). Catalysed by dihydrolipoyl dehydrogenase: DFR87_01520, DFR87_08450, DFR87_08650, DFR87_10985.
- Pyruvate <=> Acetyl-CoA. 2 Reduced ferredoxin + Acetyl-CoA + CO2 + 2 H+ <=> 2 Oxidized ferredoxin + Pyruvate + CoA (R01196, EC 1.2.7.1, 1.2.7.11). Catalysed by pyruvate ferredoxin oxidoreductase alpha subunit: DFR87_04615, DFR87_05210; pyruvate ferredoxin oxidoreductase beta subunit: DFR87_04620, DFR87_05205; pyruvate ferredoxin oxidoreductase delta subunit: DFR87_04610, DFR87_05215; pyruvate ferredoxin oxidoreductase gamma subunit: DFR87_04605, DFR87_05220; 2-oxoglutarate/2-oxoacid ferredoxin oxidoreductase subunit alpha: DFR87_04800; 2-oxoglutarate/2-oxoacid ferredoxin oxidoreductase subunit beta: DFR87_04795.
- Oxaloacetate <=> Phosphoenolpyruvate. GTP + Oxaloacetate <=> GDP + Phosphoenolpyruvate + CO2 (R00431, EC 4.1.1.32). Catalysed by phosphoenolpyruvate carboxykinase (GTP): DFR87_11480.
- Oxaloacetate <=> Phosphoenolpyruvate. ITP + Oxaloacetate <=> IDP + Phosphoenolpyruvate + CO2 (R00726, EC 4.1.1.32). Catalysed by phosphoenolpyruvate carboxykinase (GTP): DFR87_11480.
- 4-Coumarate <=> 4-Hydroxystyrene. 4-Coumarate <=> 4-Hydroxystyrene + CO2 (R02952, EC 4.1.1.102). Catalysed by flavin prenyltransferase: DFR87_07440.
- L-Tyrosine <=> 3-(4-Hydroxyphenyl)pyruvate. L-Tyrosine + 2-Oxoglutarate <=> 3-(4-Hydroxyphenyl)pyruvate + L-Glutamate (R00734, EC 2.6.1.1, 2.6.1.9). Catalysed by aspartate aminotransferase: DFR87_10255; histidinol-phosphate aminotransferase: hisC.
- Geranylgeranyl diphosphate <=> all-trans-Hexaprenyl diphosphate. Geranylgeranyl diphosphate + 2 Isopentenyl diphosphate <=> all-trans-Hexaprenyl diphosphate + 2 Diphosphate (R09246, EC 2.5.1.82). Catalysed by hexaprenyl diphosphate synthase: DFR87_03200.
- Menaquinone <=> Menaquinol. Menaquinone + H+ + NADH <=> Menaquinol + NAD+ (R02964, EC 1.6.5.2). Catalysed by NAD(P)H dehydrogenase (quinone): wrbA (DFR87_04055).
- Phylloquinol <=> Phylloquinone. Phylloquinone + NADH + H+ <=> Phylloquinol + NAD+ (R03816, EC 1.6.5.2). Catalysed by NAD(P)H dehydrogenase (quinone): wrbA.
- 2-Oxoglutarate <=> Succinyl-CoA. 2 Reduced ferredoxin + Succinyl-CoA + CO2 + 2 H+ <=> 2 Oxidized ferredoxin + 2-Oxoglutarate + CoA (R01197, EC 1.2.7.11, 1.2.7.3). Catalysed by 2-oxoglutarate/2-oxoacid ferredoxin oxidoreductase subunit alpha: DFR87_04800; 2-oxoglutarate/2-oxoacid ferredoxin oxidoreductase subunit beta: DFR87_04795.
- 2-Oxoglutarate <=> Succinyl-CoA. 2-Oxoglutarate + CoA + NAD+ <=> Succinyl-CoA + CO2 + NADH + H+ (R08549, EC 1.2.1.105). Catalysed by dihydrolipoyl dehydrogenase: DFR87_01520, DFR87_08450, DFR87_08650, DFR87_10985.
- Protoporphyrin <=> Magnesium protoporphyrin. ATP + Protoporphyrin + Magnesium cation + H2O <=> ADP + Orthophosphate + Magnesium protoporphyrin + 2 H+ (R03877, EC 6.6.1.1). Catalysed by magnesium chelatase subunit D: DFR87_08045.
- Heme <=> Heme O. Heme + H2O + trans,trans-Farnesyl diphosphate <=> Heme O + Diphosphate (R07411, EC 2.5.1.141). Catalysed by heme o synthase: DFR87_08485.
- 3-Phospho-D-glycerate <=> 3-Phospho-D-glyceroyl phosphate. ATP + 3-Phospho-D-glycerate <=> ADP + 3-Phospho-D-glyceroyl phosphate (R01512, EC 2.7.2.3). Catalysed by phosphoglycerate kinase: pgk (DFR87_10485).
- 3-Phospho-D-glycerate <=> 3-Phosphonooxypyruvate. 3-Phospho-D-glycerate + NAD+ <=> 3-Phosphonooxypyruvate + NADH + H+ (R01513, EC 1.1.1.95). Catalysed by D-3-phosphoglycerate dehydrogenase / 2-oxoglutarate reductase: DFR87_10300.
- L-Serine <=> Pyruvate. L-Serine <=> Pyruvate + Ammonia (R00220, EC 4.3.1.19). Catalysed by threonine dehydratase: DFR87_07025.
- 2-(2'-Methylthio)ethylmalic acid <=> 3-(2'-Methylthio)ethylmalic acid (R08620, EC 4.2.1.170). Catalysed by 3-isopropylmalate/(R)-2-methylmalate dehydratase large subunit: DFR87_02350.
- L-Homocysteine <=> L-Methionine. 5-Methyltetrahydropteroyltri-L-glutamate + L-Homocysteine <=> Tetrahydropteroyltri-L-glutamate + L-Methionine (R04405, EC 2.1.1.14). Catalysed by 5-methyltetrahydropteroyltriglutamate--homocysteine methyltransferase: DFR87_07290, DFR87_07295.
- D-Glycerate <=> 2-Phospho-D-glycerate. D-Glycerate + ATP <=> 2-Phospho-D-glycerate + ADP (R08572, EC 2.7.1.165). Catalysed by glycerate 2-kinase: DFR87_08430.
- 2-Phospho-D-glycerate <=> Phosphoenolpyruvate. 2-Phospho-D-glycerate <=> Phosphoenolpyruvate + H2O (R00658, EC 4.2.1.11). Catalysed by enolase 1/2/3: DFR87_10335.
- 2-Phospho-D-glycerate <=> 3-Phospho-D-glycerate (R01518, EC 5.4.2.11, 5.4.2.12). Catalysed by 2,3-bisphosphoglycerate-dependent phosphoglycerate mutase: DFR87_03560; 2,3-bisphosphoglycerate-independent phosphoglycerate mutase: DFR87_07345.
- Ammonia <=> L-Glutamine. L-Glutamine + H2O <=> L-Glutamate + Ammonia (R00256, EC 3.5.1.2, 6.3.5.5). Catalysed by carbamoyl-phosphate synthase large subunit: carB; carbamoyl-phosphate synthase small subunit: carA; phosphoribosylformylglycinamidine synthase subunit PurQ / glutaminase: purQ (DFR87_08610).
- L-Proline <=> (S)-1-Pyrroline-5-carboxylate. L-Proline + NAD+ <=> (S)-1-Pyrroline-5-carboxylate + NADH + H+ (R01248, EC 1.5.1.2). Catalysed by pyrroline-5-carboxylate reductase: DFR87_00875.
- L-Proline <=> (S)-1-Pyrroline-5-carboxylate. L-Proline + NADP+ <=> (S)-1-Pyrroline-5-carboxylate + NADPH + H+ (R01251, EC 1.5.1.2). Catalysed by pyrroline-5-carboxylate reductase: DFR87_00875.
- ADP <=> ATP. ATP + H2O <=> ADP + Orthophosphate (R00086, EC 3.6.1.15). Catalysed by nucleoside-triphosphatase: DFR87_03355.
- Phosphatidylcholine <=> 1,2-Diacyl-sn-glycerol. Phosphatidylcholine + H2O <=> 1,2-Diacyl-sn-glycerol + Choline phosphate (R01312, EC 3.1.4.3). Catalysed by phospholipase C: DFR87_01580.
- Phosphatidylethanolamine <=> 1,2-Diacyl-sn-glycerol. Phosphatidylethanolamine + H2O <=> 1,2-Diacyl-sn-glycerol + Ethanolamine phosphate (R02052, EC 3.1.4.3). Catalysed by phospholipase C: DFR87_01580.
- ADP <=> ATP. ATP + NDP <=> ADP + Nucleoside triphosphate (R00331, EC 2.7.4.6). Catalysed by nucleoside-diphosphate kinase: DFR87_07120.
- S-Adenosylmethioninamine + Putrescine <=> Spermidine. S-Adenosylmethioninamine + Putrescine <=> 5'-Methylthioadenosine + Spermidine (R01920, EC 2.5.1.16). Catalysed by spermidine synthase: speE (DFR87_06690).
- sn-Glycerol 3-phosphate <=> Glycerone phosphate. sn-Glycerol 3-phosphate + FAD <=> Glycerone phosphate + FADH2 (R00848, EC 1.1.5.3). Catalysed by glycerol-3-phosphate dehydrogenase subunit C: DFR87_05330.
- 2-Polyprenyl-6-methoxy-1,4-benzoquinone <=> 2-Polyprenyl-3-methyl-6-methoxy-1,4-benzoquinone. 2-Polyprenyl-6-methoxy-1,4-benzoquinone + S-Adenosyl-L-methionine <=> 2-Polyprenyl-3-methyl-6-methoxy-1,4-benzoquinone + S-Adenosyl-L-homocysteine (R08774). Catalysed by demethylmenaquinone methyltransferase / 2-methoxy-6-polyprenyl-1,4-benzoquinol methylase: DFR87_12600.
- D-Fructose 1,6-bisphosphate <=> Glycerone phosphate + D-Glyceraldehyde 3-phosphate (R01068, EC 4.1.2.13). Catalysed by fructose 1,6-bisphosphate aldolase/phosphatase: DFR87_06780; fructose-bisphosphate aldolase, class I: DFR87_05680.
- D-Glyceraldehyde 3-phosphate <=> Glycerone phosphate (R01015, EC 5.3.1.1). Catalysed by triosephosphate isomerase (TIM): tpiA (DFR87_11485).
- D-Glyceraldehyde 3-phosphate <=> 3-Phospho-D-glyceroyl phosphate. D-Glyceraldehyde 3-phosphate + Orthophosphate + NAD+ <=> 3-Phospho-D-glyceroyl phosphate + NADH + H+ (R01061, EC 1.2.1.59). Catalysed by glyceraldehyde-3-phosphate dehydrogenase (NAD(P)+) (phosphorylating): DFR87_10480.
- D-Glyceraldehyde 3-phosphate <=> 3-Phospho-D-glyceroyl phosphate. D-Glyceraldehyde 3-phosphate + Orthophosphate + NADP+ <=> 3-Phospho-D-glyceroyl phosphate + NADPH + H+ (R01063, EC 1.2.1.59). Catalysed by glyceraldehyde-3-phosphate dehydrogenase (NAD(P)+) (phosphorylating): DFR87_10480.
- D-Glyceraldehyde 3-phosphate + D-Fructose 6-phosphate <=> D-Erythrose 4-phosphate + D-Xylulose 5-phosphate. D-Fructose 6-phosphate + D-Glyceraldehyde 3-phosphate <=> D-Erythrose 4-phosphate + D-Xylulose 5-phosphate (R01067, EC 2.2.1.1). Catalysed by transketolase: DFR87_09140, DFR87_09145.
- D-Glyceraldehyde 3-phosphate + Sedoheptulose 7-phosphate <=> D-Xylulose 5-phosphate + D-Ribose 5-phosphate. Sedoheptulose 7-phosphate + D-Glyceraldehyde 3-phosphate <=> D-Ribose 5-phosphate + D-Xylulose 5-phosphate (R01641, EC 2.2.1.1). Catalysed by transketolase: DFR87_09140, DFR87_09145.
- D-Ribose 5-phosphate <=> 5-Phospho-alpha-D-ribose 1-diphosphate. ATP + D-Ribose 5-phosphate <=> AMP + 5-Phospho-alpha-D-ribose 1-diphosphate (R01049, EC 2.7.6.1). Catalysed by ribose-phosphate pyrophosphokinase: prs (DFR87_09685).
- D-Ribose 5-phosphate <=> D-Ribulose 5-phosphate (R01056, EC 5.3.1.6). Catalysed by ribose 5-phosphate isomerase A: rpiA (DFR87_06915).
- D-Fructose 6-phosphate <=> D-Fructose 1,6-bisphosphate. D-Fructose 1,6-bisphosphate + H2O <=> D-Fructose 6-phosphate + Orthophosphate (R00762, EC 3.1.3.11). Catalysed by fructose 1,6-bisphosphate aldolase/phosphatase: DFR87_06780.
- L-2-Aminoadipate <=> 2-Oxoadipate. L-2-Aminoadipate + 2-Oxoglutarate <=> 2-Oxoadipate + L-Glutamate (R01939, EC 2.6.1.39). Catalysed by 2-aminoadipate transaminase: DFR87_00525, DFR87_07885.
- 2-Oxoadipate <=> Glutaryl-CoA. 2-Oxoadipate + CoA + NAD+ <=> Glutaryl-CoA + CO2 + NADH + H+ (R01933, EC 1.2.1.-). Catalysed by dihydrolipoyl dehydrogenase: DFR87_01520, DFR87_08450, DFR87_08650, DFR87_10985.
- Indole <=> L-Tryptophan. L-Serine + Indole <=> L-Tryptophan + H2O (R00674, EC 4.2.1.20). Catalysed by tryptophan synthase alpha chain: DFR87_10225; tryptophan synthase beta chain: DFR87_10220.
- S-Adenosyl-L-methionine <=> S-Adenosylmethioninamine. S-Adenosyl-L-methionine + H+ <=> S-Adenosylmethioninamine + CO2 (R00178, EC 4.1.1.50). Catalysed by S-adenosylmethionine decarboxylase: speD (DFR87_08825), speD (DFR87_10445).
- L-Arginine <=> L-Citrulline. L-Arginine + H2O <=> L-Citrulline + Ammonia (R00552, EC 3.5.3.6). Catalysed by arginine deiminase: DFR87_00430.
- Agmatine <=> Putrescine. Agmatine + H2O <=> Putrescine + Urea (R01157, EC 3.5.3.11). Catalysed by agmatinase: speB (DFR87_05160), speB (DFR87_07475).
- Propanoyl-CoA <=> (S)-Methylmalonyl-CoA. ATP + Propanoyl-CoA + HCO3- <=> ADP + Orthophosphate + (S)-Methylmalonyl-CoA (R01859, EC 6.4.1.3). Catalysed by acetyl-CoA/propionyl-CoA carboxylase: DFR87_06075; acetyl-CoA/propionyl-CoA carboxylase: DFR87_11880; biotin carboxyl carrier protein: DFR87_06070.
- Prephenate <=> 3-(4-Hydroxyphenyl)pyruvate. Prephenate + NAD+ <=> 3-(4-Hydroxyphenyl)pyruvate + CO2 + NADH + H+ (R01728, EC 1.3.1.12). Catalysed by chorismate mutase / prephenate dehydrogenase: DFR87_09150.
- Isocitrate <=> Oxalosuccinate. Isocitrate + NADP+ <=> Oxalosuccinate + NADPH + H+ (R01899, EC 1.1.1.42). Catalysed by isocitrate dehydrogenase: DFR87_03270.
- Oxalosuccinate <=> 2-Oxoglutarate. Oxalosuccinate <=> 2-Oxoglutarate + CO2 (R00268, EC 1.1.1.42). Catalysed by isocitrate dehydrogenase: DFR87_03270.
- (S)-Malate <=> Fumarate. (S)-Malate <=> Fumarate + H2O (R01082, EC 4.2.1.2). Catalysed by fumarate hydratase subunit alpha: DFR87_12130; fumarate hydratase subunit beta: DFR87_12135; fumarate hydratase, class II: DFR87_11430.
- D-Glucose <=> D-Glucono-1,5-lactone. D-Glucose + NADP+ <=> D-Glucono-1,5-lactone + NADPH + H+ (R07147, EC 1.1.1.359). Catalysed by aldose 1-dehydrogenase [NAD(P)+]: DFR87_11970.
- D-Glucose 6-phosphate <=> 1D-myo-Inositol 3-phosphate (R07324, EC 5.5.1.4). Catalysed by myo-inositol-1-phosphate synthase: DFR87_09005, DFR87_10210.
- 1D-myo-Inositol 3-phosphate <=> myo-Inositol. 1D-myo-Inositol 3-phosphate + H2O <=> myo-Inositol + Orthophosphate (R01187, EC 3.1.3.25). Catalysed by myo-inositol-1(or 4)-monophosphatase: DFR87_02895.
- Starch <=> Maltose + Dextrin. Starch <=> Dextrin + Maltose (R02112, EC 3.2.1.1). Catalysed by alpha-amylase: DFR87_11800.
- Maltodextrin <=> Maltose. Maltodextrin + H2O <=> Maltose (R11262, EC 3.2.1.1). Catalysed by alpha-amylase: DFR87_11800.
- alpha,alpha-Trehalose <=> D-Glucose. alpha,alpha-Trehalose + H2O <=> 2 D-Glucose (R00010, EC 3.2.1.28). Catalysed by alpha,alpha-trehalase: DFR87_12065.
- O-Succinyl-L-homoserine <=> Succinate + L-Cystathionine. O-Succinyl-L-homoserine + L-Cysteine <=> L-Cystathionine + Succinate (R03260, EC 2.5.1.48). Catalysed by cystathionine gamma-synthase: DFR87_03110.
- Succinate <=> Succinyl-CoA. ATP + Succinate + CoA <=> ADP + Orthophosphate + Succinyl-CoA (R00405, EC 6.2.1.5). Catalysed by succinyl-CoA synthetase alpha subunit: sucD (DFR87_10785); succinyl-CoA synthetase beta subunit: DFR87_10790.
- Succinate <=> Fumarate. Quinone + Succinate <=> Hydroquinone + Fumarate (R02164, EC 1.3.5.1). Catalysed by succinate dehydrogenase flavoprotein subunit: DFR87_03130, DFR87_12140; succinate dehydrogenase iron-sulfur subunit: DFR87_03125, sdhB (DFR87_12155); succinate dehydrogenase cytochrome b subunit: DFR87_03120, DFR87_12145; succinate dehydrogenase membrane anchor subunit: DFR87_12150; succinate dehydrogenase subunit D: DFR87_03115.
- L-Threonine <=> 2-Oxobutanoate. L-Threonine <=> 2-Oxobutanoate + Ammonia (R00996, EC 4.3.1.19). Catalysed by threonine dehydratase: DFR87_07025.
- Links Echinenone and 3'-Hydroxyechinenone. Echinenone + 2 Reduced ferredoxin + H+ + Oxygen <=> 3'-Hydroxyechinenone + 2 Oxidized ferredoxin + H2O (R07561, EC 1.14.15.24). Catalysed by beta-carotene 3-hydroxylase: DFR87_06355.
- Links 3'-Hydroxyechinenone and Adonixanthin. 3'-Hydroxyechinenone + 2 Reduced ferredoxin + H+ + Oxygen <=> Adonixanthin + 2 Oxidized ferredoxin + H2O (R07569, EC 1.14.15.24). Catalysed by beta-carotene 3-hydroxylase: DFR87_06355.
- Echinenone <=> 3-Hydroxyechinenone. Echinenone + 2 Reduced ferredoxin + H+ + Oxygen <=> 3-Hydroxyechinenone + 2 Oxidized ferredoxin + H2O (R07562, EC 1.14.15.24). Catalysed by beta-carotene 3-hydroxylase: DFR87_06355.
- 3-Hydroxyechinenone <=> Adonixanthin. 3-Hydroxyechinenone + 2 Reduced ferredoxin + H+ + Oxygen <=> Adonixanthin + 2 Oxidized ferredoxin + H2O (R07570, EC 1.14.15.24). Catalysed by beta-carotene 3-hydroxylase: DFR87_06355.
- Penicillin <=> 6-Aminopenicillanate. Penicillin + H2O <=> Carboxylate + 6-Aminopenicillanate (R02170, EC 3.5.1.11). Catalysed by penicillin G amidase: DFR87_00350.
- Aminofructose 6-phosphate <=> Iminoerythrose 4-phosphate. Aminofructose 6-phosphate + D-Ribose 5-phosphate <=> Iminoerythrose 4-phosphate + Sedoheptulose 7-phosphate (R06590, EC 2.2.1.1). Catalysed by transketolase: DFR87_09140, DFR87_09145.
- AMP <=> ADP. ATP + AMP <=> 2 ADP (R00127, EC 2.7.4.3). Catalysed by adenylate kinase: DFR87_06395; adenylate kinase: DFR87_07590.
- L-Asparagine <=> L-Aspartate. L-Asparagine + H2O <=> L-Aspartate + Ammonia (R00485, EC 3.5.1.1). Catalysed by L-asparaginase / beta-aspartyl-peptidase: DFR87_03170.
- 5-Phosphoribosylamine <=> 5-Phospho-alpha-D-ribose 1-diphosphate. 5-Phosphoribosylamine + Diphosphate + L-Glutamate <=> L-Glutamine + 5-Phospho-alpha-D-ribose 1-diphosphate + H2O (R01072, EC 2.4.2.14). Catalysed by amidophosphoribosyltransferase: DFR87_08595, purF (DFR87_08600).
- alpha-D-Glucose <=> beta-D-Glucose (R01602, EC 5.1.3.3). Catalysed by aldose 1-epimerase: DFR87_11455.
- (S)-3-Hydroxybutanoyl-CoA <=> Crotonoyl-CoA. (S)-3-Hydroxybutanoyl-CoA <=> Crotonoyl-CoA + H2O (R03026, EC 4.2.1.17). Catalysed by enoyl-CoA hydratase: DFR87_04345.
- 5-Phosphoribosylamine <=> 5'-Phosphoribosylglycinamide. ATP + 5-Phosphoribosylamine + Glycine <=> ADP + Orthophosphate + 5'-Phosphoribosylglycinamide (R04144, EC 6.3.4.13). Catalysed by phosphoribosylamine---glycine ligase: DFR87_08590.
- 5'-Phosphoribosyl-N-formylglycinamide <=> 2-(Formamido)-N1-(5'-phosphoribosyl)acetamidine. ATP + 5'-Phosphoribosyl-N-formylglycinamide + L-Glutamine + H2O <=> ADP + Orthophosphate + 2-(Formamido)-N1-(5'-phosphoribosyl)acetamidine + L-Glutamate (R04463, EC 6.3.5.3). Catalysed by phosphoribosylformylglycinamidine synthase subunit PurS: DFR87_08615; phosphoribosylformylglycinamidine synthase subunit PurQ / glutaminase: purQ; phosphoribosylformylglycinamidine synthase subunit PurL: purL (DFR87_08605).
- 2-(Formamido)-N1-(5'-phosphoribosyl)acetamidine <=> Aminoimidazole ribotide. ATP + 2-(Formamido)-N1-(5'-phosphoribosyl)acetamidine <=> ADP + Orthophosphate + Aminoimidazole ribotide (R04208, EC 6.3.3.1). Catalysed by phosphoribosylformylglycinamidine cyclo-ligase: DFR87_08585.
- Aminoimidazole ribotide <=> 5-Carboxyamino-1-(5-phospho-D-ribosyl)imidazole. ATP + Aminoimidazole ribotide + HCO3- <=> ADP + Orthophosphate + 5-Carboxyamino-1-(5-phospho-D-ribosyl)imidazole (R07404, EC 6.3.4.18). Catalysed by 5-(carboxyamino)imidazole ribonucleotide synthase: DFR87_11495.
- 5-Carboxyamino-1-(5-phospho-D-ribosyl)imidazole <=> 1-(5-Phospho-D-ribosyl)-5-amino-4-imidazolecarboxylate (R07405, EC 5.4.99.18). Catalysed by 5-(carboxyamino)imidazole ribonucleotide mutase: purE (DFR87_11500).
- 1-(5-Phospho-D-ribosyl)-5-amino-4-imidazolecarboxylate <=> 1-(5'-Phosphoribosyl)-5-amino-4-(N-succinocarboxamide)-imidazole. ATP + 1-(5-Phospho-D-ribosyl)-5-amino-4-imidazolecarboxylate + L-Aspartate <=> ADP + Orthophosphate + 1-(5'-Phosphoribosyl)-5-amino-4-(N-succinocarboxamide)-imidazole (R04591, EC 6.3.2.6). Catalysed by phosphoribosylaminoimidazole-succinocarboxamide synthase: DFR87_08620.
- 1-(5'-Phosphoribosyl)-5-amino-4-(N-succinocarboxamide)-imidazole <=> 1-(5'-Phosphoribosyl)-5-amino-4-imidazolecarboxamide. 1-(5'-Phosphoribosyl)-5-amino-4-(N-succinocarboxamide)-imidazole <=> Fumarate + 1-(5'-Phosphoribosyl)-5-amino-4-imidazolecarboxamide (R04559, EC 4.3.2.2). Catalysed by adenylosuccinate lyase: DFR87_07060.
- 1-(5'-Phosphoribosyl)-5-amino-4-imidazolecarboxamide <=> 1-(5'-Phosphoribosyl)-5-formamido-4-imidazolecarboxamide. Formate + ATP + 1-(5'-Phosphoribosyl)-5-amino-4-imidazolecarboxamide <=> ADP + Orthophosphate + 1-(5'-Phosphoribosyl)-5-formamido-4-imidazolecarboxamide (R06975, EC 6.3.4.23). Catalysed by 5-formaminoimidazole-4-carboxamide-1-(beta)-D-ribofuranosyl 5'-monophosphate synthetase: DFR87_07050, DFR87_07055.
- 5'-Phosphoribosylglycinamide <=> 5'-Phosphoribosyl-N-formylglycinamide. Formate + ATP + 5'-Phosphoribosylglycinamide <=> ADP + Orthophosphate + 5'-Phosphoribosyl-N-formylglycinamide (R06974, EC 6.3.1.21). Catalysed by phosphoribosylglycinamide formyltransferase 2: purT (DFR87_04840).
- (2S,3S)-3-Hydroxy-2-methylbutanoyl-CoA <=> 2-Methylbut-2-enoyl-CoA. (2S,3S)-3-Hydroxy-2-methylbutanoyl-CoA <=> 2-Methylbut-2-enoyl-CoA + H2O (R04204, EC 4.2.1.17). Catalysed by enoyl-CoA hydratase: DFR87_04345.
- 2-Octaprenyl-6-methoxy-1,4-benzoquinone <=> 2-Octaprenyl-3-methyl-6-methoxy-1,4-benzoquinone. 2-Octaprenyl-6-methoxy-1,4-benzoquinone + S-Adenosyl-L-methionine <=> 2-Octaprenyl-3-methyl-6-methoxy-1,4-benzoquinone + S-Adenosyl-L-homocysteine (R04990). Catalysed by demethylmenaquinone methyltransferase / 2-methoxy-6-polyprenyl-1,4-benzoquinol methylase: DFR87_12600.
- Sucrose <=> D-Fructose. Sucrose + H2O <=> D-Fructose + D-Glucose (R00801, EC 3.2.1.20). Catalysed by alpha-glucosidase: DFR87_00640.
- Links UDP-glucose and UDP-6-sulfoquinovose. UDP-glucose + Sulfite <=> UDP-6-sulfoquinovose + H2O (R05775, EC 3.13.1.1). Catalysed by UDP-sulfoquinovose synthase: DFR87_05700.
- Prephytoene diphosphate <=> all-trans-Phytoene + Diphosphate (R07270, EC 2.5.1.32). Catalysed by 15-cis-phytoene synthase: DFR87_06350.
- Enzyme N6-(dihydrolipoyl)lysine + NAD+ <=> Enzyme N6-(lipoyl)lysine + NADH + H+ (R07618, EC 1.8.1.4). Catalysed by dihydrolipoyl dehydrogenase: DFR87_01520, DFR87_08450, DFR87_08650, DFR87_10985.

Other genes on the map:
- DFR87_05985: [LysW]-aminoadipate/[LysW]-glutamate kinase [K05828; EC 2.7.2.17, 2.7.2.19]
- DFR87_05990: N-acetyl-gamma-glutamyl-phosphate reductase [K05829; EC 1.2.1.103, 1.2.1.106]
- DFR87_05965: acetylornithine/succinylornithine family transaminase [K05830; EC 2.6.1.118, 2.6.1.124]

Modules complete in this genome:
- Shikimate pathway, phosphoenolpyruvate + erythrose-4P => chorismate (M00022)
- Tryptophan biosynthesis, chorismate => tryptophan (M00023)
- C10-C20 isoprenoid biosynthesis, bacteria (M00364)
- C10-C20 isoprenoid biosynthesis, archaea (M00365)
- Threonine biosynthesis, aspartate => homoserine => threonine (M00018)
- C5 isoprenoid biosynthesis, mevalonate pathway (M00095)
- Lycopene biosynthesis, geranylgeranyl-PP => lycopene (M00097)
- Leucine biosynthesis, 2-oxoisovalerate => 2-oxoisocaproate (M00432)
- dTDP-L-Rha biosynthesis, Glc-1P => dTDP-L-Rha (M00793)
